Path2Models BMID000000140765: Nitrogen metabolism
Organism: Agrobacterium tumefaciens (strain C58 / ATCC 33970)
22 reactions and 23 genes.
The model assigns no subsystems; reactions are grouped by the KEGG pathway of their KEGG reaction, so a group may be only a fragment of its pathway. Arrows are two-way because the pipeline did not curate directions.

- H(+) + L-glutamine zwitterion + ADP + phosphate <-> NH4(+) + ATP + L-glutamate in the intracellular. L-Glutamate:ammonia ligase (ADP-forming) (EC 6.3.1.2), encoded by ATU_RS00920 or ATU_RS02965 or glnA or ATU_RS10460 or ATU_RS11775 or glnT or ATU_RS09095.
- H(+) + 2-oxoglutarate + L-glutamine zwitterion + NADPH <-> NADP(+) + 2 L-glutamate in the intracellular. L-Glutamate:NADP+ oxidoreductase (transaminating) (EC 1.4.1.13), encoded by ATU_RS00695 or ATU_RS17595 or gltB or ATU_RS10725 or ATU_RS13460 or ATU_RS20020.
- H(+) + NADH(2-) + 2-oxoglutarate + L-glutamine zwitterion <-> NAD(+) + 2 L-glutamate in the intracellular. L-glutamate:NAD+ oxidoreductase (transaminating) (EC 1.4.1.14), encoded by ATU_RS00695 or ATU_RS17595 or gltB or ATU_RS10725 or ATU_RS13460 or ATU_RS20020.
- H2O + NAD(+) + L-glutamate <-> H(+) + NADH(2-) + NH4(+) + 2-oxoglutarate in the intracellular. L-glutamate:NAD+ oxidoreductase (deaminating) (EC 1.4.1.2, 1.4.1.3, 1.4.1.4), encoded by ATU_RS13460 or ATU_RS00695 or ATU_RS10725 or ATU_RS17595 or gltB or ATU_RS20020.
- H2O + NADP(+) + L-glutamate <-> H(+) + NH4(+) + 2-oxoglutarate + NADPH in the intracellular. L-Glutamate:NADP+ oxidoreductase (deaminating) (EC 1.4.1.13, 1.4.1.2, 1.4.1.3, 1.4.1.4), encoded by ATU_RS00695 or ATU_RS10725 or ATU_RS13460 or ATU_RS17595 or gltB or ATU_RS20020.
- 5 H(+) + 3 NADH(2-) + nitrite <-> NH4(+) + 2 H2O + 3 NAD(+) in the intracellular. NIRBD-RXN.c (EC 1.6.6.-, 1.7.1.4), encoded by nirD or nirB.
- H(+) + NADH(2-) + nitrate <-> nitrite + H2O + NAD(+) in the intracellular. nitrite:NAD+ oxidoreductase (EC 1.17.3.2, 1.7.1.1, 1.7.1.2), encoded by ATU_RS18170 or napA or ATU_RS20670.
- H2O + dinitrogen oxide + NAD(+) <-> H(+) + NADH(2-) + 2 nitric oxide in the intracellular. nitrous-oxide:NAD+ oxidoreductase (EC 1.7.1.14, 1.7.2.5, 1.7.99.7), encoded by ATU_RS20565 or ATU_RS20570.
- H2O + nitric oxide + ferricytochrome c <-> H(+) + nitrite + ferrocytochrome c in the intracellular. nitric-oxide:ferricytochrome-c oxidoreductase (EC 1.7.2.1), encoded by nirK.
- H2O + 2 ferricytochrome c + dinitrogen oxide <-> 2 H(+) + 2 nitric oxide + 2 ferrocytochrome c in the intracellular. nitrous-oxide:ferricytochrome-c oxidoreductase (EC 1.7.2.5), encoded by ATU_RS20565 or ATU_RS20570.
- 6 H(+) + nitrite + 6 ferrocytochrome c <-> NH4(+) + 2 H2O + 6 ferricytochrome c in the intracellular. ammonia:ferricytochrome-c oxidoreductase (EC 1.7.2.2), encoded by nirD or nirB.
- 5 H(+) + nitrite + 3 NADPH <-> NH4(+) + 2 H2O + 3 NADP(+) in the intracellular. Nitrite reductase (NAD(P)H) (EC 1.7.1.4), encoded by nirD or nirB.
- H(+) + nitrate + NADPH <-> nitrite + H2O + NADP(+) in the intracellular. nitrite:NADP+ oxidoreductase (EC 1.7.1.1, 1.7.1.2, 1.7.1.3), encoded by ATU_RS18170 or napA or ATU_RS20670.
- H2O + NADP(+) + dinitrogen oxide <-> H(+) + 2 nitric oxide + NADPH in the intracellular. nitrous-oxide:NADP+ oxidoreductase (EC 1.7.1.14, 1.7.2.5), encoded by ATU_RS20565 or ATU_RS20570.
- H2O + nitric oxide + an oxidized azurin <-> H(+) + nitrite + a reduced azurin in the intracellular. nitric-oxide:oxidized azurin oxidoreductase (EC 1.7.2.1), encoded by nirK.
- nitrite + H2O + an oxidized electron acceptor <-> nitrate + AH2 in the intracellular. nitrite:acceptor oxidoreductase (EC 1.7.99.4), encoded by ATU_RS18170 or napA or ATU_RS20670.
- nitrite + 2 oxidized ferredoxin + H2O <-> 2 reduced ferredoxin + nitrate in the intracellular. nitrite:ferredoxin oxidoreductase (EC 1.7.7.2), encoded by ATU_RS18170 or napA or ATU_RS20670.
- 7 H(+) + nitrite + 6 reduced ferredoxin <-> NH4(+) + 6 oxidized ferredoxin + 2 H2O in the intracellular. Ammonia:ferredoxin oxidoreductase (EC 1.7.7.1), encoded by nirD or nirB.
- H2O + dinitrogen oxide <-> NH4(+) + nitric oxide in the intracellular. R09809 (EC 1.7.1.14), encoded by ATU_RS20565 or ATU_RS20570.
- dinitrogen oxide + dinitrogen <-> hydrogen azide + nitric oxide in the intracellular. R09808 (EC 1.7.1.14), encoded by ATU_RS20565 or ATU_RS20570.
- H(+) + nitrite + H2O + flavin mononucleotide + acetaldehyde <-> FMNH2 + nitroethane + dioxygen in the intracellular. ethylnitronate:oxygen 2-oxidoreductase (nitrite-forming) (EC 1.13.12.16), encoded by ATU_RS02000.
- H(+) + bicarbonate <-> CO(2) + H2O in the intracellular. carbonate hydro-lyase (carbon-dioxide-forming) (EC 1.6.5.4, 4.2.1.1), encoded by ATU_RS12125.